A KEGG organism pathway
Organism: Streptococcus pneumoniae INV104 (serotype 1) (Prokaryotes > Bacteria > Bacilli > Streptococcus)
Genes are placed on KEGG's reference pathway by orthology. The organism may not use every step.

Reactions:
  L-Glutamate => L-Glutamyl 5-phosphate. ATP + L-Glutamate <=> ADP + L-Glutamyl 5-phosphate (R00239, EC 2.7.2.11). Catalysed by glutamate 5-kinase: proB (INV104_07950).
  L-Glutamyl 5-phosphate => L-Glutamate 5-semialdehyde. L-Glutamate 5-semialdehyde + Orthophosphate + NADP+ <=> L-Glutamyl 5-phosphate + NADPH + H+ (R03313, EC 1.2.1.41). Catalysed by glutamate-5-semialdehyde dehydrogenase: proA (INV104_07960).

This pathway is Carbapenem biosynthesis - Streptococcus pneumoniae INV104 (serotype 1).
KEGG pathway sni00332
Class: Metabolism > Biosynthesis of other secondary metabolites
